Pentose and glucuronate interconversions in Escherichia coli 2756500
Subsystem of AGORA2 Escherichia coli 2756500, a genome-scale metabolic model of Escherichia coli 2756500, version 2.01. It holds 29 reactions and 47 genes.

1. 2-dehydro-3-deoxy-D-pentonate aldolase (2DDPENGAL)
   2-Dehydro-3-deoxy-L-pentonate ⇌ glycolaldehyde + Pyruvate  (cytosol)
   Genes: WP_004005032.1

2. 2-Dehydro-3-deoxy-D-fuconate glycolaldehyde (DHDOFGA)
   2-Dehydro-3-deoxy-D-fuconate ⇌ (R)-lactaldehyde + Pyruvate  (cytosol)
   Genes: WP_004005032.1

3. lacaldehyde reductase (R-propane-1,2-diol forming) (LCARR), EC 1.1.1.77
   H+ + (R)-lactaldehyde + NADH ⇌ (R)-propane-1,2-diol + NAD+  (cytosol)
   Genes: EC2756500_RS16750 or WP_000013588.1
   MetaNetX MNXR30684

4. arabinose-5-phosphate isomerase (A5PISO), EC 5.3.1.13
   D-ribulose 5-phosphate(2-) ⇌ D-Arabinose 5-phosphate  (cytosol)
   Genes: EC2756500_RS19955 or EC2756500_RS17060
   MetaNetX MNXR300

5. ATP:D-arabinose 5-phosphotransferase (ARABDPT)
   D-Arabinose + ATP ⇌ ADP + D-Arabinose 5-phosphate + H+  (cytosol)
   Genes: EC2756500_RS22630
   MetaNetX MNXR8073

6. altronate hydrolase (ALTRH), EC 4.2.1.7
   D-Altronate → 2-Dehydro-3-deoxy-D-gluconate + H2O  (cytosol)
   Genes: EC2756500_RS19405
   MetaNetX MNXR686

7. 2-dehydro-3-deoxygluconokinase (DDGLK), EC 2.7.1.178, 2.7.1.45
   2-Dehydro-3-deoxy-D-gluconate + ATP → 2-Dehydro-3-deoxy-D-gluconate 6-phosphate + ADP + H+  (cytosol)
   Genes: EC2756500_RS21680

8. 2-deoxy-D-gluconate 3-dehydrogenase (DGC3D2)
   2-Dehydro-3-deoxy-D-gluconate + NAD+ ⇌ 2,5-Diketo-3-deoxy-D-gluconate + H+ + NADH  (cytosol)
   Genes: WP_000603517.1 or EC2756500_RS17055

9. L-arabinose isomerase (ARAI), EC 5.3.1.4
   L-arabinose ⇌ L-Ribulose  (cytosol)
   Genes: (WP_001729270.1 or EC2756500_RS01730) or (EC2756500_RS09890 or EC2756500_RS12390 or WP_001170686.1)
   MetaNetX MNXR5440

10. 2-deoxy-D-gluconate 3-dehydrogenase (DOGDH)
   2-Deoxy-D-gluconate + NAD+ ⇌ 3-Dehydro-2-deoxy-D-gluconate + H+ + NADH  (cytosol)
   Genes: EC2756500_RS17055 or WP_000603517.1

11. D ribose aldose ketose isomerase (DRIBI)
   D-ribose ⇌ D-ribulose  (cytosol)
   Genes: EC2756500_RS08075
   MetaNetX MNXR71594

12. L-Galactono-1,4-lactone:oxygen 3-oxidoreductase (GLACOR)
   L-Galactono-1,4-lactone + O2 ⇌ L-ascorbate + Hydrogen peroxide + H+  (cytosol)
   Genes: WP_000853959.1

13. D-Galactono-1,4-lactone hydroxyacylhydrolase (GLHAH)
   gamma-D-Galactonolactone + H2O ⇌ D-Galactonate + H+  (cytosol)
   Genes: WP_000635545.1

14. ATP:D-galacturonate 1-phosphotransferase (GLRNTPT)
   ATP + D-Galacturonate ⇌ ADP + D-Galacturonate 1-phosphate  (cytosol)
   Genes: WP_001730155.1

15. glucuronate isomerase (D-glucuronate) (GUI1), EC 5.3.1.12
   D-glucuronate ⇌ D-Fructuronate  (cytosol)
   Genes: EC2756500_RS19410 or WP_004004511.1
   MetaNetX MNXR2849

16. Mannonate oxidoreductase (MANAO), EC 1.1.1.57
   D-Mannonate + NAD+ ⇌ D-Fructuronate + H+ + NADH  (cytosol)
   Genes: (EC2756500_RS09595 or WP_000848214.1 or WP_000527756.1 or EC2756500_RS26105) or WP_000208194.1
   MetaNetX MNXR3421

17. glucuronate isomerase (D-galacturonate) (GUI2), EC 5.3.1.12
   D-Galacturonate ⇌ D-Tagaturonate  (cytosol)
   Genes: WP_004004511.1 or EC2756500_RS19410
   MetaNetX MNXR84894

18. tagaturonate reductase (TAGURr), EC 1.1.1.58
   D-Altronate + NAD+ ⇌ H+ + NADH + D-Tagaturonate  (cytosol)
   Genes: WP_000854643.1 or EC2756500_RS09450
   MetaNetX MNXR4977

19. 3-keto-L-gulonate 6-phosphate decarboxylase (KG6PDC), EC 4.1.1.85
   3-keto-L-gulonate-6-phosphate + H+ → CO2 + L-Xylulose 5-phosphate  (cytosol)
   Genes: EC2756500_RS25340
   MetaNetX MNXR3177

20. L-ribulose-5-phosphate 3-epimerase (RB5PE), EC 5.1.3.22, 5.-.-.-
   L-Ribulose 5-phosphate ⇌ L-Xylulose 5-phosphate  (cytosol)
   Genes: 1116012.3.4080_38.peg
   MetaNetX MNXR5347

21. D-mannonate hydrolyase (MNNH), EC 4.2.1.8
   D-Mannonate → 2-Dehydro-3-deoxy-D-gluconate + H2O  (cytosol)
   Genes: EC2756500_RS26100 or WP_000438591.1
   MetaNetX MNXR3617

22. ATP:D-ribulose-5-phosphate 1-phosphotransferase (PRKIN), EC 2.7.1.19
   ATP + D-ribulose 5-phosphate(2-) ⇌ ADP + H+ + D-Ribulose 1,5-bisphosphate  (cytosol)
   Genes: WP_001394909.1 or EC2756500_RS26485
   MetaNetX MNXR8268

23. L-ribulose-phosphate 4-epimerase (RBP4E), EC 5.1.3.4
   L-Ribulose 5-phosphate ⇌ D-xylulose 5-phosphate(2-)  (cytosol)
   Genes: EC2756500_RS01725 or WP_004005466.1 or WP_000888642.1
   MetaNetX MNXR4588

24. Rhamnulokinase (RMK2), EC 2.7.1.5
   ATP + L-xylulose ⇌ ADP + H+ + L-Xylulose 1-phosphate  (cytosol)
   Genes: WP_000144035.1 or EC2756500_RS23700
   MetaNetX MNXR73818

25. UDP-glucose 4,6-hydro-lyase (UDP-4-dehydro-6-deoxy-D-glucose-forming) (UDPG46HL)
   UDPglucose ⇌ H2O + UDP-4-dehydro-6-deoxy-D-glucose  (cytosol)
   Genes: EC2756500_RS26100 or WP_000438591.1

26. UDPglucoseNAD+ oxidoreductase (UDPGDr), EC 1.1.1.22
   H2O + 2 NAD+ + UDPglucose ⇌ 3 H+ + 2 NADH + UDP-D-glucuronate  (cytosol)
   Genes: WP_000704862.1 or EC2756500_RS12315
   MetaNetX MNXR70030

27. xylose isomerase (XYLI1), EC 5.3.1.5
   aldehydo-D-xylose ⇌ D-xylulose  (cytosol)
   Genes: (EC2756500_RS21910 or WP_001708307.1 or WP_004004860.1) or (WP_004005352.1 or EC2756500_RS24315)
   MetaNetX MNXR93714

28. 3-Dehydro-L-gulonate:NAD+ 2-oxidoreductase (3DGUR), EC 1.1.1.130
   3-dehydro-L-gulonate + NADP+ ⇌ (4R,5S)-4,5,6-trihydroxy-2,3-dioxohexanoate + H+ + NADPH  (cytosol)
   Genes: EC2756500_RS21965 or EC2756500_RS21965
   MetaNetX MNXR5409

29. 2,3 dioxo-L-gulonate reductase (DOGULNR), EC 1.1.1.-
   (4R,5S)-4,5,6-trihydroxy-2,3-dioxohexanoate + H+ + NADH → 3-dehydro-L-gulonate + NAD+  (cytosol)
   Genes: EC2756500_RS21965 or EC2756500_RS21965
   MetaNetX MNXR1722

Genes: WP_004005032.1, EC2756500_RS21965, EC2756500_RS19955, EC2756500_RS17060, EC2756500_RS19405, EC2756500_RS22630, WP_001729270.1, EC2756500_RS01730, EC2756500_RS09890, EC2756500_RS12390, WP_001170686.1, EC2756500_RS21680, WP_000603517.1, EC2756500_RS17055, EC2756500_RS08075, WP_000853959.1, WP_000635545.1, WP_001730155.1, EC2756500_RS19410, WP_004004511.1, EC2756500_RS25340, EC2756500_RS16750, WP_000013588.1, EC2756500_RS09595, WP_000848214.1, WP_000527756.1, EC2756500_RS26105, WP_000208194.1, EC2756500_RS26100, WP_000438591.1, WP_001394909.1, EC2756500_RS26485, 1116012.3.4080_38.peg, EC2756500_RS01725, WP_004005466.1, WP_000888642.1, WP_000144035.1, EC2756500_RS23700, WP_000854643.1, EC2756500_RS09450, WP_000704862.1, EC2756500_RS12315, EC2756500_RS21910, WP_001708307.1, WP_004004860.1, WP_004005352.1, EC2756500_RS24315